fatty acid salvage in an organism or community that the file does not name
Subsystem of Leptolyngbya_sp.O-77 (paromita98/RECONSTRUCTION-OF-GENOME-SCALE-METABOLIC-MODEL), a genome-scale metabolic model of an organism or community that the file does not name. It holds 33 reactions and 1 gene.

1. Butanoate:CoA ligase (AMP-forming) (rxn00873_c0), EC 6.2.1.2, 6.2.1.3
   ATP + CoA + Butyrate → PPi + H+ + AMP + Butyryl-CoA  (cytosol)
   Genes: NZ_AP017367_1_2399742_2401505

2. Palmitate:CoA ligase (AMP-forming) (rxn00947_c0), EC 6.2.1.2, 6.2.1.3
   ATP + CoA + Palmitate → PPi + H+ + AMP + Palmitoyl-CoA  (cytosol)
   Genes: NZ_AP017367_1_2399742_2401505

3. FACOAL140(ISO) (rxn05247_c0), EC 6.2.1.2, 6.2.1.3
   ATP + CoA + fa1 → PPi + AMP + fa1coa  (cytosol)
   Genes: NZ_AP017367_1_2399742_2401505

4. FACOAL150(anteiso) (rxn05248_c0), EC 6.2.1.2, 6.2.1.3
   ATP + CoA + fa4 → PPi + AMP + fa4coa  (cytosol)
   Genes: NZ_AP017367_1_2399742_2401505

5. FACOAL150(ISO) (rxn05249_c0), EC 6.2.1.2, 6.2.1.3
   ATP + CoA + fa3 → PPi + AMP + fa3coa  (cytosol)
   Genes: NZ_AP017367_1_2399742_2401505

6. FACOAL160(ISO) (rxn05250_c0), EC 6.2.1.2, 6.2.1.3
   ATP + CoA + fa6 → PPi + AMP + fa6coa  (cytosol)
   Genes: NZ_AP017367_1_2399742_2401505

7. FACOAL170(anteiso) (rxn05251_c0), EC 6.2.1.2, 6.2.1.3
   ATP + CoA + fa12 → PPi + AMP + fa12coa  (cytosol)
   Genes: NZ_AP017367_1_2399742_2401505

8. FACOAL170(ISO) (rxn05252_c0), EC 6.2.1.2, 6.2.1.3
   ATP + CoA + fa11 → PPi + AMP + fa11coa  (cytosol)
   Genes: NZ_AP017367_1_2399742_2401505

9. acyl-coenzyme A ligase (rxn05736_c0), EC 6.2.1.2, 6.2.1.3
   ATP + CoA + Myristic acid → PPi + H+ + AMP + Myristoyl-CoA  (cytosol)
   Genes: NZ_AP017367_1_2399742_2401505

10. fatty-acid-CoA ligase (decanoate transport via vectoral Co-A coupling) (rxn08448_c0), EC 6.2.1.2, 6.2.1.3
   ATP [cytosol] + CoA [cytosol] + H+ [extracellular space] + Decanoate [extracellular space] → PPi [cytosol] + 2 H+ [cytosol] + AMP [cytosol] + Decanoyl-CoA [cytosol]
   Genes: NZ_AP017367_1_2399742_2401505

11. fatty-acid-CoA ligase (dodecanoate transport via vectoral Co-A coupling) (rxn08449_c0), EC 6.2.1.2, 6.2.1.3
   ATP [cytosol] + CoA [cytosol] + H+ [extracellular space] + ddca [extracellular space] → PPi [cytosol] + 2 H+ [cytosol] + AMP [cytosol] + Lauroyl-CoA [cytosol]
   Genes: NZ_AP017367_1_2399742_2401505

12. fatty-acid-CoA ligase (tetradecanoate transport via vectoral Co-A coupling) (rxn08450_c0), EC 6.2.1.2, 6.2.1.3
   ATP [cytosol] + CoA [cytosol] + H+ [extracellular space] + Myristic acid [extracellular space] → PPi [cytosol] + 2 H+ [cytosol] + AMP [cytosol] + Myristoyl-CoA [cytosol]
   Genes: NZ_AP017367_1_2399742_2401505

13. fatty-acid-CoA ligase (tetradecenoate transport via vectoral Co-A coupling) (rxn08451_c0), EC 6.2.1.2, 6.2.1.3
   ATP [cytosol] + CoA [cytosol] + H+ [extracellular space] + tetradecenoate [extracellular space] → PPi [cytosol] + H+ [cytosol] + AMP [cytosol] + Tetradecenoyl-CoA [cytosol]
   Genes: NZ_AP017367_1_2399742_2401505

14. fatty-acid-CoA ligase (hexadecanoate transport via vectoral Co-A coupling) (rxn08452_c0), EC 6.2.1.2, 6.2.1.3
   ATP [cytosol] + CoA [cytosol] + H+ [extracellular space] + Palmitate [extracellular space] → PPi [cytosol] + 2 H+ [cytosol] + AMP [cytosol] + Palmitoyl-CoA [cytosol]
   Genes: NZ_AP017367_1_2399742_2401505

15. fatty-acid-CoA ligase (hexadecenoate transport via vectoral Co-A coupling) (rxn08453_c0), EC 6.2.1.2, 6.2.1.3
   ATP [cytosol] + CoA [cytosol] + H+ [extracellular space] + hexadecenoate [extracellular space] → PPi [cytosol] + H+ [cytosol] + AMP [cytosol] + Hexadecenoyl-CoA [cytosol]
   Genes: NZ_AP017367_1_2399742_2401505

16. fatty-acid-CoA ligase (octadecanoate transport via vectoral Co-A coupling) (rxn08454_c0), EC 6.2.1.2, 6.2.1.3
   ATP [cytosol] + CoA [cytosol] + H+ [extracellular space] + ocdca [extracellular space] → PPi [cytosol] + 2 H+ [cytosol] + AMP [cytosol] + strcoa [cytosol]
   Genes: NZ_AP017367_1_2399742_2401505

17. fatty-acid-CoA ligase (octadecenoate transport via vectoral Co-A coupling) (rxn08455_c0), EC 6.2.1.2, 6.2.1.3
   ATP [cytosol] + CoA [cytosol] + H+ [extracellular space] + octadecenoate [extracellular space] → PPi [cytosol] + H+ [cytosol] + AMP [cytosol] + Octadecenoyl-CoA [cytosol]
   Genes: NZ_AP017367_1_2399742_2401505

18. fatty-acid-CoA ligase (hexanoate transport via vectoral Co-A coupling) (rxn08456_c0), EC 6.2.1.2, 6.2.1.3
   ATP [cytosol] + CoA [cytosol] + H+ [extracellular space] + Hexanoate [extracellular space] → PPi [cytosol] + 2 H+ [cytosol] + AMP [cytosol] + Hexanoyl-CoA [cytosol]
   Genes: NZ_AP017367_1_2399742_2401505

19. fatty-acid-CoA ligase (octanoate transport via vectoral Co-A coupling) (rxn08457_c0), EC 6.2.1.2, 6.2.1.3
   ATP [cytosol] + CoA [cytosol] + H+ [extracellular space] + octanoate [extracellular space] → PPi [cytosol] + 2 H+ [cytosol] + AMP [cytosol] + Octanoyl-CoA [cytosol]
   Genes: NZ_AP017367_1_2399742_2401505

20. octanoyl-CoA ligase (rxn09444_c0), EC 6.2.1.2, 6.2.1.3
   ATP + CoA + octanoate → PPi + H+ + AMP + Octanoyl-CoA  (cytosol)
   Genes: NZ_AP017367_1_2399742_2401505

21. fatty-acid--CoA ligase (octadecynoate) (rxn09447_c0), EC 6.2.1.2, 6.2.1.3
   ATP + CoA + octadecynoate → PPi + AMP + Octadecynoyl-CoA  (cytosol)
   Genes: NZ_AP017367_1_2399742_2401505

22. acyl-coenzyme A ligase (rxn09449_c0), EC 6.2.1.2, 6.2.1.3
   ATP + CoA + ocdca → PPi + H+ + AMP + strcoa  (cytosol)
   Genes: NZ_AP017367_1_2399742_2401505

23. acyl-coenzyme A ligase (rxn09452_c0), EC 6.2.1.2, 6.2.1.3
   ATP + CoA + ddca → PPi + H+ + AMP + Lauroyl-CoA  (cytosol)
   Genes: NZ_AP017367_1_2399742_2401505

24. fatty-acid--CoA ligase (decanoate), peroxisomal (rxn09453_c0), EC 6.2.1.2, 6.2.1.3
   ATP + CoA + Decanoate → PPi + H+ + AMP + Decanoyl-CoA  (cytosol)
   Genes: NZ_AP017367_1_2399742_2401505

25. fatty-acid--CoA ligase (Iso-C16:1) (rxn10019_c0), EC 6.2.1.2, 6.2.1.3
   ATP + CoA + Fatty acid (Iso-C16:1) ⇌ PPi + H+ + AMP + Iso-C16:1 CoA  (cytosol)
   Genes: NZ_AP017367_1_2399742_2401505

26. fatty-acid--CoA ligase (anteiso-C17:1) (rxn10020_c0), EC 6.2.1.2, 6.2.1.3
   ATP + CoA + Fatty acid (Anteiso-C17:1) ⇌ PPi + H+ + AMP + Anteiso-C17:1 CoA  (cytosol)
   Genes: NZ_AP017367_1_2399742_2401505

27. fatty-acid--CoA ligase (Iso-C17:1) (rxn10021_c0), EC 6.2.1.2, 6.2.1.3
   ATP + CoA + Fatty acid (Iso-C17:1) ⇌ PPi + H+ + AMP + Iso-C17:1 CoA  (cytosol)
   Genes: NZ_AP017367_1_2399742_2401505

28. fatty-acid--CoA ligase (Iso-C14:0) (rxn10404_c0), EC 6.2.1.2, 6.2.1.3
   ATP + CoA + fa1 → PPi + AMP + Iso-C14:0 CoA  (cytosol)
   Genes: NZ_AP017367_1_2399742_2401505

29. fatty-acid--CoA ligase (anteiso-C15:0) (rxn10405_c0), EC 6.2.1.2, 6.2.1.3
   ATP + CoA + fa4 → PPi + AMP + Anteiso-C15:0 CoA  (cytosol)
   Genes: NZ_AP017367_1_2399742_2401505

30. fatty-acid--CoA ligase (Iso-C15:0) (rxn10406_c0), EC 6.2.1.2, 6.2.1.3
   ATP + CoA + fa3 → PPi + AMP + Iso-C15:0 CoA  (cytosol)
   Genes: NZ_AP017367_1_2399742_2401505

31. fatty-acid--CoA ligase (Iso-C16:0) (rxn10407_c0), EC 6.2.1.2, 6.2.1.3
   ATP + CoA + fa6 → PPi + AMP + Iso-C16:0 CoA  (cytosol)
   Genes: NZ_AP017367_1_2399742_2401505

32. fatty-acid--CoA ligase (Iso-C17:0) (rxn10409_c0), EC 6.2.1.2, 6.2.1.3
   ATP + CoA + fa11 → PPi + AMP + Iso-C17:0 CoA  (cytosol)
   Genes: NZ_AP017367_1_2399742_2401505

33. acyl coa transferase (c18:1(c9)) (rxn12282_c0), EC 6.2.1.2, 6.2.1.3
   ATP + CoA + Oleate → PPi + H+ + AMP + cis-octadec-9-enoyl-coa  (cytosol)
   Genes: NZ_AP017367_1_2399742_2401505